One subsystem of Rectum.out.p_ctg.gfa.seq.fa.len.circular.fa.058 (ParkinsonLab/ChickenGIT_modeling), a genome-scale metabolic model of an organism or community that the file does not name: 8 reactions and 2 genes.

1. D-Ribose 1,5-phosphomutase, EC 5.4.2.2, 2.7.5.1
   Ribose 1-phosphate ⇌ ribose-5-phosphate  (cytosol)
   Genes: Rectum_out_p_ctg_gfa_seq_fa_len_circular_1688888_1690414
   MetaNetX MNXR106810

2. alpha-D-Hexose 1-phosphate 1,6-phosphomutase, EC 5.4.2.2, 2.7.5.1
   alpha-D-Hexose 1-phosphate ⇌ alpha-D-Hexose 6-phosphate  (cytosol)
   Genes: Rectum_out_p_ctg_gfa_seq_fa_len_circular_1688888_1690414
   KEGG R03319; MetaNetX MNXR108091

3. 1,4-alpha-D-Glucan:orthophosphate alpha-D-glucosyltransferase, EC 2.4.1.1
   Phosphate + Starch → Glucose-1-phosphate + Amylose  (cytosol)
   Genes: Rectum_out_p_ctg_gfa_seq_fa_len_circular_1305964_1303871

4. alpha-D-Glucose 1-phosphate 1,6-phosphomutase, EC 5.4.2.2, 2.7.5.1
   Glucose-1-phosphate ⇌ D-glucose-6-phosphate  (cytosol)
   Genes: Rectum_out_p_ctg_gfa_seq_fa_len_circular_1688888_1690414
   KEGG R08639; MetaNetX MNXR102548

5. glycogen phosphorylase, EC 2.4.1.1
   Phosphate + branching glycogen ⇌ Glucose-1-phosphate + glycogen(n-1)branch  (cytosol)
   Genes: Rectum_out_p_ctg_gfa_seq_fa_len_circular_1305964_1303871

6. alpha-D-glucose 1,6-phosphomutase, EC 5.4.2.2, 2.7.5.1
   Glucose-1-phosphate ⇌ beta-D-Glucose 6-phosphate  (cytosol)
   Genes: Rectum_out_p_ctg_gfa_seq_fa_len_circular_1688888_1690414

7. D-Ribose 1,5-phosphomutase, EC 5.4.2.2, 2.7.5.1
   Ribose 1-phosphate ⇌ alpha-D-Ribose 5-phosphate  (cytosol)
   Genes: Rectum_out_p_ctg_gfa_seq_fa_len_circular_1688888_1690414

8. R06185, EC 2.4.1.1
   Phosphate + Dextrin → Glucose-1-phosphate + Amylose  (cytosol)
   Genes: Rectum_out_p_ctg_gfa_seq_fa_len_circular_1305964_1303871

Genes: Rectum_out_p_ctg_gfa_seq_fa_len_circular_1688888_1690414, Rectum_out_p_ctg_gfa_seq_fa_len_circular_1305964_1303871

Subsystem: glycogen degradation II